RNA degradation - Candidatus Hodgkinia cicadicola TETUND1
KEGG pathway hcc03018
Organism: Candidatus Hodgkinia cicadicola TETUND1 (Prokaryotes > Bacteria > Alphaproteobacteria > Hodgkinia)
Genes are placed on KEGG's reference pathway by orthology. The organism may not use every step.
Only part of this genome's gene assignments is listed here.
Class: Genetic Information Processing > Folding, sorting and degradation

Genes:
* dnaK (HCTETUND1_055): molecular chaperone DnaK [K04043]
* groL (HCTETUND1_084): chaperonin GroEL [K04077; EC 5.6.1.7]
